A KEGG organism pathway
Organism: Staphylococcus aureus subsp. aureus 55/2053 (Prokaryotes > Bacteria > Bacilli > Staphylococcus)
Derived from the reference map by orthology, which does not show that the pathway is active here.

## Reaction sequence 1
Step 1: UMP <=> UDP. ATP + UMP <=> ADP + UDP (R00158, EC 2.7.4.22). Catalysed by uridylate kinase: SAAG_01856.
Step 2: UDP <=> UTP. ATP + UDP <=> ADP + UTP (R00156, EC 2.7.4.6). Catalysed by nucleoside-diphosphate kinase: SAAG_02077.
Step 3: UTP => CTP. ATP + UTP + Ammonia <=> ADP + Orthophosphate + CTP (R00571, EC 6.3.4.2). Catalysed by CTP synthase: SAAG_02341. Alternatively: ATP + UTP + L-Glutamine + H2O <=> ADP + Orthophosphate + CTP + L-Glutamate (R00573, EC 6.3.4.2). Catalysed by CTP synthase: SAAG_02341.
Step 4: CTP <=> CDP. ATP + CDP <=> ADP + CTP (R00570, EC 2.7.4.6). Catalysed by nucleoside-diphosphate kinase: SAAG_02077.

## Reaction sequence 2
Step 1: ADP => dADP. dADP + Thioredoxin disulfide + H2O <=> Thioredoxin + ADP (R02017, EC 1.17.4.1). Catalysed by ribonucleoside-diphosphate reductase alpha chain: SAAG_01155; ribonucleoside-diphosphate reductase beta chain: SAAG_01156.
Step 2: dADP => dATP. ATP + dADP <=> ADP + dATP (R01137, EC 2.7.4.6). Catalysed by nucleoside-diphosphate kinase: SAAG_02077.
Step 3: New starting compound: GDP => dGDP. dGDP + Thioredoxin disulfide + H2O <=> GDP + Thioredoxin (R02019, EC 1.17.4.1). Catalysed by ribonucleoside-diphosphate reductase alpha chain: SAAG_01155; ribonucleoside-diphosphate reductase beta chain: SAAG_01156.
Step 4: dGDP => dGTP. ATP + dGDP <=> ADP + dGTP (R01857, EC 2.7.4.6). Catalysed by nucleoside-diphosphate kinase: SAAG_02077.
Step 5: New starting compound: CDP => dCDP. dCDP + Thioredoxin disulfide + H2O <=> Thioredoxin + CDP (R02024, EC 1.17.4.1). Catalysed by ribonucleoside-diphosphate reductase alpha chain: SAAG_01155; ribonucleoside-diphosphate reductase beta chain: SAAG_01156.
Step 6: dCDP <=> dCTP. ATP + dCDP <=> ADP + dCTP (R02326, EC 2.7.4.6). Catalysed by nucleoside-diphosphate kinase: SAAG_02077.
Step 7: New starting compound: UDP => dUDP. dUDP + Thioredoxin disulfide + H2O <=> Thioredoxin + UDP (R02018, EC 1.17.4.1). Catalysed by ribonucleoside-diphosphate reductase alpha chain: SAAG_01155; ribonucleoside-diphosphate reductase beta chain: SAAG_01156.
Step 8: dUDP <=> dUTP. ATP + dUDP <=> ADP + dUTP (R02331, EC 2.7.4.6). Catalysed by nucleoside-diphosphate kinase: SAAG_02077.

## Reaction sequence 3
Step 1: L-Glutamine => Carbamoyl phosphate. 2 ATP + L-Glutamine + HCO3- + H2O <=> 2 ADP + Orthophosphate + L-Glutamate + Carbamoyl phosphate (R00575, EC 6.3.5.5). Catalysed by carbamoyl-phosphate synthase large subunit: SAAG_01800; carbamoyl-phosphate synthase small subunit: SAAG_01799.
Step 2: Carbamoyl phosphate => N-Carbamoyl-L-aspartate. Carbamoyl phosphate + L-Aspartate <=> Orthophosphate + N-Carbamoyl-L-aspartate (R01397, EC 2.1.3.2). Catalysed by aspartate carbamoyltransferase catalytic subunit: SAAG_01797.
Step 3: N-Carbamoyl-L-aspartate <=> (S)-Dihydroorotate. (S)-Dihydroorotate + H2O <=> N-Carbamoyl-L-aspartate (R01993, EC 3.5.2.3). Catalysed by dihydroorotase: SAAG_01798.
Step 4: (S)-Dihydroorotate <=> Orotate. (S)-Dihydroorotate + Fumarate <=> Orotate + Succinate (R01867, EC 1.3.98.1). Catalysed by dihydroorotate dehydrogenase (fumarate): SAAG_00409.
Step 5: Orotate + 5-Phospho-alpha-D-ribose 1-diphosphate <=> Orotidine 5'-phosphate. Orotidine 5'-phosphate + Diphosphate <=> Orotate + 5-Phospho-alpha-D-ribose 1-diphosphate (R01870, EC 2.4.2.10). Catalysed by orotate phosphoribosyltransferase: SAAG_01802.
Step 6: Orotidine 5'-phosphate => UMP. Orotidine 5'-phosphate <=> UMP + CO2 (R00965, EC 4.1.1.23). Catalysed by orotidine-5'-phosphate decarboxylase: SAAG_01801.

## Reaction sequence 4 (genes listed for only part of it)
Step 1: UDP => dUDP. Reaction R02018 (SAAG_01155, SAAG_01156), as in step 7 of reaction sequence 2.
Step 2: dUDP <=> dUTP. Reaction R02331 (SAAG_02077), as in step 8 of reaction sequence 2.
Step 3: dUTP => dUMP. dUTP + H2O <=> dUMP + Diphosphate (R02100, EC 3.6.1.23). Catalysed by dUTP diphosphatase: SAAG_02687.
Step 4: dUMP => dTMP. dUMP + 5,10-Methylenetetrahydrofolate <=> Dihydrofolate + dTMP (R02101, EC 2.1.1.45). Catalysed by thymidylate synthase: SAAG_02035.
Step 5: dTMP => dTDP. Reaction R02094. No gene is listed for this step.
Step 6: dTDP <=> dTTP. ATP + dTDP <=> ADP + dTTP (R02093, EC 2.7.4.6). Catalysed by nucleoside-diphosphate kinase: SAAG_02077.

## Further reactions
  Uracil => UMP. UMP + Diphosphate <=> Uracil + 5-Phospho-alpha-D-ribose 1-diphosphate (R00966, EC 2.4.2.9). Catalysed by uracil phosphoribosyltransferase: SAAG_02325; pyrimidine operon attenuation protein / uracil phosphoribosyltransferase: SAAG_01795.
  Uridine => UMP. ATP + Uridine <=> ADP + UMP (R00964, EC 2.7.1.48). Catalysed by uridine kinase: SAAG_01524.
  Uracil <=> Pseudouridine 5'-phosphate. Uracil + D-Ribose 5-phosphate <=> Pseudouridine 5'-phosphate + H2O (R01055, EC 4.2.1.70). Catalysed by pseudouridylate synthase: SAAG_00800.
  Uridine => UMP. UTP + Uridine <=> UDP + UMP (R00967). Catalysed by uridine kinase: SAAG_01524.
  Uridine => UMP. GTP + Uridine <=> GDP + UMP (R00968, EC 2.7.1.48). Catalysed by uridine kinase: SAAG_01524.
  Uridine => UMP. ITP + Uridine <=> IDP + UMP (R00970). Catalysed by uridine kinase: SAAG_01524.
  Uridine <=> Uracil. Uridine + Orthophosphate <=> Uracil + alpha-D-Ribose 1-phosphate (R01876, EC 2.4.2.2). Catalysed by pyrimidine-nucleoside phosphorylase: SAAG_02350.
  Uridine => UMP. dGTP + Uridine <=> dGDP + UMP (R01880). Catalysed by uridine kinase: SAAG_01524.
  Uridine => UMP. dTTP + Uridine <=> dTDP + UMP (R02097). Catalysed by uridine kinase: SAAG_01524.
  Uridine => UMP. dCTP + Uridine <=> dCDP + UMP (R02327). Catalysed by uridine kinase: SAAG_01524.
  Uridine => UMP. dUTP + Uridine <=> dUDP + UMP (R02332). Catalysed by uridine kinase: SAAG_01524.
  Deoxyuridine => dUMP. ATP + Deoxyuridine <=> ADP + dUMP (R02099, EC 2.7.1.21). Catalysed by thymidine kinase: SAAG_02332.
  Deoxyuridine <=> Uracil. Deoxyuridine + Orthophosphate <=> Uracil + 2-Deoxy-D-ribose 1-phosphate (R02484, EC 2.4.2.2). Catalysed by pyrimidine-nucleoside phosphorylase: SAAG_02350.
  Thymidine => dTMP. ATP + Thymidine <=> ADP + dTMP (R01567, EC 2.7.1.21). Catalysed by thymidine kinase: SAAG_02332.
  Thymidine <=> Thymine + 2-Deoxy-D-ribose 1-phosphate. Thymidine + Orthophosphate <=> Thymine + 2-Deoxy-D-ribose 1-phosphate (R01570, EC 2.4.2.2). Catalysed by pyrimidine-nucleoside phosphorylase: SAAG_02350.
  UTP => dUTP. UTP + Formate <=> dUTP + CO2 + H2O (R11635, EC 1.1.98.6). Catalysed by ribonucleoside-triphosphate reductase (formate): SAAG_00437.
  Cytosine <=> Cytidine. Cytidine + Orthophosphate <=> Cytosine + alpha-D-Ribose 1-phosphate (R02296, EC 2.4.2.2). Catalysed by pyrimidine-nucleoside phosphorylase: SAAG_02350.
  Cytidine => CMP. ATP + Cytidine <=> ADP + CMP (R00513, EC 2.7.1.48). Catalysed by uridine kinase: SAAG_01524.
  Cytidine => CMP. UTP + Cytidine <=> UDP + CMP (R00516). Catalysed by uridine kinase: SAAG_01524.
  CMP <=> CDP. ATP + CMP <=> ADP + CDP (R00512, EC 2.7.4.25). Catalysed by CMP/dCMP kinase: SAAG_02085.
  dCMP => dUMP. dCMP + H2O <=> dUMP + Ammonia (R01663, EC 3.5.4.12). Catalysed by dCMP deaminase: SAAG_01502.
  Deoxycytidine => dCMP. ATP + Deoxycytidine <=> ADP + dCMP (R01666, EC 2.7.1.74). Catalysed by deoxyadenosine/deoxycytidine kinase: SAAG_00974.
  dCMP <=> dCDP. ATP + dCMP <=> ADP + dCDP (R01665, EC 2.7.4.25). Catalysed by CMP/dCMP kinase: SAAG_02085.
  2'-Deoxy-5-hydroxymethylcytidine-5'-diphosphate => 2'-Deoxy-5-hydroxymethylcytidine-5'-triphosphate. 2'-Deoxy-5-hydroxymethylcytidine-5'-diphosphate + ATP <=> 2'-Deoxy-5-hydroxymethylcytidine-5'-triphosphate + ADP (R00139, EC 2.7.4.6). Catalysed by nucleoside-diphosphate kinase: SAAG_02077.
  Deoxycytidine => Deoxyuridine. Deoxycytidine + H2O <=> Deoxyuridine + Ammonia (R02485, EC 3.5.4.5). Catalysed by cytidine deaminase: SAAG_01482.
  Cytidine => CMP. GTP + Cytidine <=> GDP + CMP (R00517, EC 2.7.1.48). Catalysed by uridine kinase: SAAG_01524.
  Cytidine => CMP. dATP + Cytidine <=> dADP + CMP (R01548). Catalysed by uridine kinase: SAAG_01524.
  Cytidine => Uridine. Cytidine + H2O <=> Uridine + Ammonia (R01878, EC 3.5.4.5). Catalysed by cytidine deaminase: SAAG_01482.
  Cytidine => CMP. dGTP + Cytidine <=> dGDP + CMP (R02091). Catalysed by uridine kinase: SAAG_01524.
  Cytidine => CMP. dCTP + Cytidine <=> dCDP + CMP (R02371). Catalysed by uridine kinase: SAAG_01524.
  Cytidine => CMP. dUTP + Cytidine <=> dUDP + CMP (R02372). Catalysed by uridine kinase: SAAG_01524.
  CTP => dCTP. CTP + Formate <=> dCTP + CO2 + H2O (R11636, EC 1.1.98.6). Catalysed by ribonucleoside-triphosphate reductase (formate): SAAG_00437.
  2',3'-Cyclic UMP => 3'-UMP. 2',3'-Cyclic UMP + H2O <=> 3'-UMP (R03538, EC 3.1.4.16). Catalysed by 2',3'-cyclic-nucleotide 2'-phosphodiesterase / 3'-nucleotidase: SAAG_00628; 2',3'-cyclic-nucleotide 2'-phosphodiesterase: SAAG_01886.
  3'-UMP => Uridine. 3'-UMP + H2O <=> Uridine + Orthophosphate (R01877, EC 3.1.3.6). Catalysed by 2',3'-cyclic-nucleotide 2'-phosphodiesterase / 3'-nucleotidase: SAAG_00628.
  2',3'-Cyclic CMP => 3'-CMP. 2',3'-Cyclic CMP + H2O <=> 3'-CMP (R03929, EC 3.1.4.16). Catalysed by 2',3'-cyclic-nucleotide 2'-phosphodiesterase / 3'-nucleotidase: SAAG_00628; 2',3'-cyclic-nucleotide 2'-phosphodiesterase: SAAG_01886.
  3'-CMP => Cytidine. 3'-CMP + H2O <=> Cytidine + Orthophosphate (R02370, EC 3.1.3.6). Catalysed by 2',3'-cyclic-nucleotide 2'-phosphodiesterase / 3'-nucleotidase: SAAG_00628.

The pathway described above: Pyrimidine metabolism - Staphylococcus aureus subsp. aureus 55/2053
KEGG pathway saua00240
Class: Metabolism > Nucleotide metabolism

## Modules complete in this genome
  Pyrimidine ribonucleotide biosynthesis, UMP => UDP/UTP,CDP/CTP (M00052)
  Deoxyribonucleotide biosynthesis, ADP/GDP/CDP/UDP => dATP/dGTP/dCTP/dUTP (M00053)
